gapfilled_cpd00099_c0 (C-CoMP-STC/GEM-mit1002): Ubiquinone and other terpenoid-quinone biosynthesis
Organism: an organism or community that the file does not name
11 reactions and 12 genes.
The model file names no subsystems; reactions are grouped by the subsystem or pathway that their identifiers have in BiGG, VMH, KEGG or MetaCyc, so a group may be only a fragment of its pathway.

1. L-Tyrosine:2-oxoglutarate aminotransferase, EC 2.6.1.1, 2.6.1.5, 2.6.1.57
   2-Oxoglutarate + L-Tyrosine <=> L-Glutamate + p-hydroxyphenylpyruvate  (cytosol)
   Genes: 2548 or 2073 or 2183

2. 4-Hydroxyphenylpyruvate:oxygen oxidoreductase (hydroxylating,decarboxylating), EC 1.13.11.27
   O2 + p-hydroxyphenylpyruvate => CO2 + Homogentisate  (cytosol)
   Genes: 1490

3. chorismate pyruvate-lyase (4-hydroxybenzoate-forming), EC 4.1.3.40
   Chorismate => Pyruvate + 4-Hydroxybenzoate  (cytosol)
   Genes: 64

4. solanesyl-diphosphate:4-hydroxybenzoate nonaprenyltransferase, EC 2.5.1.39
   4-Hydroxybenzoate + Solanesyl diphosphate => PPi + H+ + Nonaprenyl-4-hydroxybenzoate  (cytosol)
   Genes: 65

5. all-trans-octaprenyl-diphosphate:4-hydroxybenzoate 3-octaprenyltransferase, EC 2.5.1.-, 2.5.1.39
   4-Hydroxybenzoate + Farnesylfarnesylgeraniol => PPi + H+ + 3-Octaprenyl-4-hydroxybenzoate  (cytosol)
   Genes: 65

6. 3-octaprenyl-4-hydroxybenzoate carboxy-lyase, EC 4.1.1.-
   H+ + 3-Octaprenyl-4-hydroxybenzoate => CO2 + 2-Octaprenylphenol  (cytosol)
   Genes: 3497

7. rxn03394, EC 1.14.13.-
   NADPH + O2 + H+ + 2-Octaprenylphenol => H2O + NADP + 2-Octaprenyl-6-hydroxyphenol  (cytosol)
   Genes: 2881

8. S-adenosyl-L-methionine:3-(all-trans-octaprenyl)benzene-1,2-diol 2-O-methyltransferase, EC 2.1.1.222
   S-Adenosyl-L-methionine + 2-Octaprenyl-6-hydroxyphenol <=> S-Adenosyl-homocysteine + H+ + 2-Octaprenyl-6-methoxyphenol  (cytosol)
   Genes: 3656 or 2109 or 3656 or 2109

9. 3-demethylubiquinone-9 3-o-methyltransferase, EC 2.1.1.64
   S-Adenosyl-L-methionine + 2-Octaprenyl-3-methyl-5-hydroxy-6-methoxy-1,4-benzoquinone <=> S-Adenosyl-homocysteine + H+ + Ubiquinone-8  (cytosol)
   Genes: 3656 or 2109 or 3656 or 2109

10. rxn03396, EC 1.14.13.-
   NADPH + O2 + 2-Octaprenyl-6-methoxyphenol => H2O + NADP + H+ + 2-Octaprenyl-6-methoxy-1,4-benzoquinone  (cytosol)
   Genes: 2882

11. 2-Octaprenyl-3-methyl-6-methoxy-1,4-benzoquinone ,NADPH2:oxygen oxidoreductase, EC 1.14.13.-
   NADPH + O2 + H+ + 2-Octaprenyl-3-methyl-6-methoxy-1,4-benzoquinone => H2O + NADP + 2-Octaprenyl-3-methyl-5-hydroxy-6-methoxy-1,4-benzoquinone  (cytosol)
   Genes: 1428

Genes: 3656, 2109, 65, 2548, 2073, 2183, 64, 1428, 1490, 3497, 2881, 2882